A KEGG organism pathway
Organism: Listeria monocytogenes EGD-e (serotype 1/2a) (Prokaryotes > Bacteria > Bacilli > Listeria)
Projected from a reference pathway through KEGG orthologs, so not all of it need apply to this organism.

## Genes
* mfd (lmo0214): transcription-repair coupling factor [K03723; EC 5.6.2.4]
* uvrA (lmo2488): excinuclease ABC subunit A [K03701]
* uvrB (lmo2489): excinuclease ABC subunit B [K03702]
* uvrC (lmo1234): excinuclease ABC subunit C [K03703]
* pcrA (lmo1759): ATP-dependent DNA helicase [K03657; EC 5.6.2.4]
* polA (lmo1565): DNA polymerase I [K02335; EC 2.7.7.7]
* ligA (lmo1758): NAD-dependent DNA ligase LigA [K01972; EC 6.5.1.2]
* lmo0157: ATP-dependent helicase [K10844; EC 5.6.2.3]

Name of this pathway: Nucleotide excision repair - Listeria monocytogenes EGD-e (serotype 1/2a)
KEGG pathway lmo03420
Class: Genetic Information Processing > Replication and repair
